Path2Models BMID000000141747: Styrene degradation
Organism: Prochlorococcus marinus (strain MIT 9301)
2 reactions and 2 genes.
The model assigns no subsystems; reactions are grouped by the KEGG pathway of their KEGG reaction, so a group may be only a fragment of its pathway. Arrows are two-way because the pipeline did not curate directions.

1. phenylacetonitrile aminohydrolase (MNXR17615_i), EC 3.5.5.1
   2 H2O + phenylacetonitrile ⇌ NH4(+) + phenylacetate  (intracellular)
   Genes: P9301_06411 or P9301_13131
   KEGG R07855

2. Acrylonitrile aminohydrolase (MNXR9964_i), EC 3.5.5.1, 3.5.5.5, 3.5.5.7
   H(+) + 2 H2O + acrylonitrile ⇌ H(+) + acrylate + NH4(+)  (intracellular)
   Genes: P9301_13131
   KEGG R05358

Genes: P9301_06411, P9301_13131